One subsystem of Lactobacillus rhamnosus strain Lrh32 (Tjmoutinho/Lactobacillus), a genome-scale metabolic model of Lacticaseibacillus rhamnosus: 3 reactions and 1 gene.
The model file names no subsystems; reactions are grouped by the subsystem or pathway that their identifiers have in BiGG, VMH, KEGG or MetaCyc, so a group may be only a fragment of its pathway.

reaction | equation | compartment | EC | gene rule | PMID
rxn07875 | H2O + NAD + Geranial ⇌ NADH + 2 H+ + Geranic acid | cytosol | 1.2.1.-, 1.2.1.86 | 47715_._139_._peg_._1418 | -
rxn07876 | H2O + NAD + (R)-(+)-Citronellal ⇌ NADH + 2 H+ + Citronellate | cytosol | 1.2.1.- | 47715_._139_._peg_._1418 | -
rxn07885 | H2O + NAD + (S)-(-)-Citronellal ⇌ NADH + 2 H+ + Citronellate | cytosol | 1.2.1.- | 47715_._139_._peg_._1418 | -

Subsystem: Geraniol degradation